Lysine degradation in Helicobacter pylori (strain Lithuania75)
Subsystem of Path2Models BMID000000142168, a genome-scale metabolic model of Helicobacter pylori (strain Lithuania75). It holds 1 reaction and 1 gene.
The model assigns no subsystems; reactions are grouped by the KEGG pathway of their KEGG reaction, so a group may be only a fragment of its pathway. Arrows are two-way because the pipeline did not curate directions.

1. Acetyl-CoA:acetyl-CoA C-acetyltransferase (MNXR341_i), EC 2.3.1.16, 2.3.1.9
   CoA + acetoacetyl-CoA(4-) <-> 2 acetyl-CoA(4-)  (intracellular)
   Genes: HPLT_03445